Quorum sensing in Pseudomonas aeruginosa UCBPP-PA14
Subsystem of Pseudomonas aeruginosa PA14 (Biobuilder-ai/coculture_Bmeg_Paer), a genome-scale metabolic model of Pseudomonas aeruginosa UCBPP-PA14. It holds 6 reactions and 8 genes.
The model file names no subsystems; reactions are grouped by the subsystem or pathway that their identifiers have in BiGG, VMH, KEGG or MetaCyc, so a group may be only a fragment of its pathway.

reaction | equation | compartment | EC | gene rule | PMID
rxn13841: HHQ synthesis | H+ + 3-Oxodecanoyl-[acyl-carrier protein] + Anthranilate ⇌ 2-heptyl-4-quinolone + H2O + CO2 + Acyl carrier protein | cytosol | 2.3.1.230, 6.2.1.32 | PA14_51430 and PA14_51420 and PA14_51410 and PA14_51390 | -
rxn13855: N-(3-oxo-dodecanoyl)-L-homoserine lactone synthase | 3-Oxododecanoyl-[acyl-carrier protein] + S-Adenosyl-L-methionine ⇌ N-(3-oxo-dodecanoyl)-L-homoserine lactone + H+ + Acyl carrier protein + 5-Methylthioadenosine | cytosol | 2.3.1.184 | PA14_45940 | -
rxn13797: 3-oxo-C12-homoserine lactone acylase | H2O + N-(3-oxo-dodecanoyl)-L-homoserine lactone ⇌ 3-Oxododecanoate + H+ + homoserine lactone | cytosol | 3.5.1.97 | PA14_33820 | -
rxn13813: C4-homoserine lactone acylase | H2O + N-Butyryl-L-homoserine lactone ⇌ homoserine lactone + H+ + Butyrate (n-C4:0) | cytosol | 3.5.1.97 | PA14_33820 | -
rxn13925: probable FAD-dependent monooxygenase | FADH2 + O2 + 2-heptyl-4-quinolone ⇌ FAD + H2O + 2-heptyl-3-hydroxy-4-quinolone | cytosol | 1.14.13.182 | PA14_30630 | -
rxn13860: N-butyryl-L-homoserine lactone synthase | Butyryl-ACP (n-C4:0ACP) + S-Adenosyl-L-methionine → N-Butyryl-L-homoserine lactone + H+ + Acyl carrier protein + 5-Methylthioadenosine | cytosol | 2.3.1.184 | PA14_19130 | -

Genes: PA14_51430, PA14_51420, PA14_51410, PA14_51390, PA14_30630, PA14_45940, PA14_19130, PA14_33820